Path2Models BMID000000141223: Tyrosine metabolism
Organism: Xenorhabdus nematophila (strain ATCC 19061 / DSM 3370 / LMG 1036 / NCIB 9965 / AN6)
20 reactions and 30 genes.
The model assigns no subsystems; reactions are grouped by the KEGG pathway of their KEGG reaction, so a group may be only a fragment of its pathway. Arrows are two-way because the pipeline did not curate directions.

reaction | equation | compartment | EC | gene rule | PMID
Succinate-semialdehyde:NADP+ oxidoreductase | 2 H(+) + succinate(2-) + NADPH <-> 4-oxobutanoate + H2O + NADP(+) | intracellular | 1.2.1.16, 1.2.1.79 | XNC1_RS02455 or XNC1_RS03465 or MetaCyc_GHY4_571_MONOMER or MetaCyc_GHY4_824_MONOMER | -
5-carboxymethyl-2-hydroxymuconic-semialdehyde:NADP+ oxidoreductase | H(+) + H(+) + (3E)-5-oxopent-3-ene-1,2,5-tricarboxylate + NADPH <-> 5-Carboxymethyl-2-hydroxymuconic semialdehyde + H2O + NADP(+) | intracellular | 1.1.1.312, 1.2.1.45 | hpaE | -
3,4-Dihydroxyphenylacetate:oxygen 2,3-oxidoreductase (decyclizing) | H(+) + 5-Carboxymethyl-2-hydroxymuconic semialdehyde <-> dioxygen + (3,4-dihydroxyphenyl)acetate | intracellular | 1.13.11.15 | hpaD or MetaCyc_GHY4_826_MONOMER | -
4-hydroxyphenylacetate,NADH:oxygen oxidoreductase (3-hydroxylating) | H2O + (3,4-dihydroxyphenyl)acetate + NAD(+) <-> H(+) + NADH(2-) + dioxygen + 4-hydroxyphenylacetate | intracellular | 1.14.14.9 | XNC1_RS01925 or hpaC or hpaB | -
Succinate-semialdehyde:NAD+ oxidoreductase | 2 H(+) + NADH(2-) + succinate(2-) <-> 4-oxobutanoate + H2O + NAD(+) | intracellular | 1.2.1.16, 1.2.1.24 | XNC1_RS02455 or XNC1_RS03465 | -
3,4-dihydroxyphenylethyleneglycol:NAD+ oxidoreductase | 3,4-dihydroxyphenylethyleneglycol + NAD(+) <-> H(+) + NADH(2-) + 3,4-dihydroxymandelaldehyde | intracellular | 1.1.1.1 | yiaY or XNC1_RS08680 or adhE or MetaCyc_GHY4_1513_MONOMER or MetaCyc_GHY4_2055_MONOMER or MetaCyc_GHY4_2476_MONOMER | -
3-Hydroxyphenylacetate,NADH:oxygen oxidoreductase (3-hydroxylating) | H2O + (3,4-dihydroxyphenyl)acetate + NAD(+) <-> H(+) + NADH(2-) + 3-hydroxyphenylacetate + dioxygen | intracellular | 1.14.14.9 | XNC1_RS01925 or hpaC or hpaB | -
5-carboxymethyl-2-hydroxymuconic-semialdehyde:NAD+ oxidoreductase | 2 H(+) + NADH(2-) + (3E)-5-oxopent-3-ene-1,2,5-tricarboxylate <-> 5-Carboxymethyl-2-hydroxymuconic semialdehyde + H2O + NAD(+) | intracellular | 1.1.1.312, 1.2.1.45, 1.2.1.60 | hpaE | -
4-Hydroxyphenylethanol:NAD+ oxidoreductase | H(+) + NADH(2-) + (4-hydroxyphenyl)acetaldehyde <-> 2-(4-hydroxyphenyl)ethanol + NAD(+) | intracellular | 1.1.1.1, 1.1.1.90 | MetaCyc_GHY4_1513_MONOMER or MetaCyc_GHY4_2055_MONOMER or MetaCyc_GHY4_2476_MONOMER | -
L-Tyrosine:oxygen oxidoreductase (deaminating) | H(+) + H2O + dioxygen + L-tyrosine zwitterion <-> H(+) + NH4(+) + 3-(4-hydroxyphenyl)pyruvate + hydrogen peroxide | intracellular | 1.4.3.2 | XNC1_RS05575 or hisC or XNC1_RS06800 or XNC1_RS09085 or XNC1_RS16525 | -
L-tyrosine:2-oxoglutarate aminotransferase | 2-oxoglutarate + L-tyrosine zwitterion <-> 3-(4-hydroxyphenyl)pyruvate + L-glutamate | intracellular | 2.6.1.1, 2.6.1.5, 2.6.1.57, 2.6.1.9 | XNC1_RS06800 or XNC1_RS09085 or XNC1_RS05575 or hisC or XNC1_RS16525 | -
L-tyrosine:pyruvate aminotransferase | pyruvate + L-tyrosine zwitterion <-> 3-(4-hydroxyphenyl)pyruvate + L-alanine zwitterion | intracellular | 2.6.1.58 | XNC1_RS05575 or hisC or XNC1_RS06800 or XNC1_RS09085 or XNC1_RS16525 | -
4-hydroxy-2-oxo-heptandioate succinate semialdehyde-lyase (pyruvate-forming) | 4-oxobutanoate + pyruvate <-> 4-hydroxy-2-ketopimelate | intracellular | 4.1.2.-, 4.1.2.n4 | hpaI or MetaCyc_GHY4_822_MONOMER | -
R04895 | 2-oxohept-3-enedioate + H2O <-> 4-hydroxy-2-ketopimelate | intracellular | 4.2.1.- | hpaH | -
R04131 | H2O + 2-Oxohept-3-enedioate <-> 4-hydroxy-2-ketopimelate | intracellular | 4.2.1.- | hpaH | -
5-Carboxymethyl-2-hydroxymuconate delta2,delta4-2-oxo,delta3-isomerase | (3E)-5-oxopent-3-ene-1,2,5-tricarboxylate <-> 5-Carboxy-2-oxohept-3-enedioate | intracellular | 5.3.3.10 | XNC1_RS03470 | -
5-oxopent-3-ene-1,2,5-tricarboxylate carboxy-lyase | H(+) + 5-Carboxy-2-oxohept-3-enedioate <-> CO(2) + 2-oxohept-3-enedioate | intracellular | 4.1.1.68 | XNC1_RS03485 or XNC1_RS03490 | -
R04134 | 2-oxohept-3-enedioate <-> 2-Oxohept-3-enedioate | intracellular | 5.3.3.- | XNC1_RS03485 or XNC1_RS03490 | -
3,4-Dihydroxy-L-phenylalanine carboxy-lyase | H(+) + L-dopa zwitterion <-> CO(2) + dopamine | intracellular | 4.1.1.25, 4.1.1.28 | MetaCyc_GHY4_246_MONOMER or MetaCyc_GHY4_1309_MONOMER | -
L-tyrosine carboxy-lyase (tyramine-forming) | H(+) + L-tyrosine zwitterion <-> CO(2) + tyramine | intracellular | 4.1.1.25, 4.1.1.28 | MetaCyc_GHY4_2241_MONOMER | -